AGORA2 Bacillus sp B jedd: Glycine, serine, alanine, and threonine metabolism
Organism: Bacillus sp B jedd
21 reactions and 24 genes.

reaction | equation | compartment | EC | gene rule | PMID
ASPKi: aspartate kinase, irreversible | L-aspartate + ATP => 4-Phospho-L-aspartate + ADP | cytosol | - | BN1002_RS08160 or BN1002_RS14415 | -
ASAD: aspartate-semialdehyde dehydrogenase | L-Aspartate 4-semialdehyde + NADP+ + phosphate <=> 4-Phospho-L-aspartate + H+ + NADPH | cytosol | 1.2.1.11 | BN1002_RS08155 | -
CHOLD: choline dehydrogenase | Choline + NAD+ => betaine aldehyde + H+ + NADH | cytosol | 1.1.1.-, 1.1.1.1 | BN1002_RS02680 or BN1002_RS11005 | -
HSDx: homoserine dehydrogenase (NADH) | L-homoserine + NAD+ <=> L-Aspartate 4-semialdehyde + H+ + NADH | cytosol | 1.1.1.3 | BN1002_RS06100 | -
HSDy: homoserine dehydrogenase (NADPH) | L-homoserine + NADP+ <=> L-Aspartate 4-semialdehyde + H+ + NADPH | cytosol | 1.1.1.3 | BN1002_RS06100 | -
HSK: homoserine kinase | ATP + L-homoserine => ADP + H+ + O-phosphonato-L-homoserine(2-) | cytosol | 2.7.1.39 | BN1002_RS10645 | -
THRS: Threonine Synthase | H2O + O-phosphonato-L-homoserine(2-) => phosphate + L-threonine | cytosol | 4.2.3.1 | BN1002_RS23605 | -
THRAi: Threonine aldolase | L-threonine => Acetaldehyde + Glycine | cytosol | - | BN1002_RS11165 | -
GCCa: glycine-cleavage complex | Glycine + H+ + Lipoylprotein => S-Aminomethyldihydrolipoylprotein + CO2 | cytosol | 1.4.4.2 | BN1002_RS12970 or BN1002_RS12975 | -
GCCb: glycine cleavage complex | S-Aminomethyldihydrolipoylprotein + 5,6,7,8-Tetrahydrofolate => Dihydrolipolprotein + 5,10-Methylenetetrahydrofolate + Ammonium | cytosol | 2.1.2.10 | BN1002_RS12980 and BN1002_RS16100 | -
GLYAT: glycine C-acetyltransferase | Acetyl-CoA + Glycine <=> L-2-amino-3-oxobutanoic acid + CoA | cytosol | 2.3.1.29 | BN1002_RS10760 | -
THRD: L-threonine dehydrogenase | NAD+ + L-threonine => L-2-amino-3-oxobutanoic acid + H+ + NADH | cytosol | 1.1.1.103 | BN1002_RS10765 | -
THRD_L: L-Threonine Deaminase | L-threonine => 2-Oxobutanoate + Ammonium | cytosol | 4.3.1.19 | BN1002_RS02970 | -
PGCDr: 3-Phospho-D-glycerateNAD+ 2-oxidoreductase | 3-Phospho-D-glycerate + NAD+ <=> 3-phosphonatooxypyruvate(3-) + H+ + NADH | cytosol | 1.1.1.95 | BN1002_RS03675 or BN1002_RS02590 or BN1002_RS10970 | -
PSP_D: phosphoserine phosphatase (d_Serine) | H2O + D-O-Phosphoserine => phosphate + D-serine | cytosol | 3.1.3.3 | BN1002_RS00815 | -
PSP_L: Phosphoserine Phosphatase (L-Serine) | H2O + O-Phospho-L-serine => phosphate + L-serine | cytosol | 3.1.3.3 | BN1002_RS00815 or BN1002_RS02595 | -
GHMT2: glycine hydroxymethyltransferase | L-serine + 5,6,7,8-Tetrahydrofolate => Glycine + H2O + 5,10-Methylenetetrahydrofolate | cytosol | - | BN1002_RS19775 | -
SPTc: serine-pyruvate aminotransferase | Pyruvate + L-serine <=> L-alanine + 3-hydroxypyruvate | cytosol | 2.6.1.51 | BN1002_RS05630 | -
GLYD: glycerate dehydrogenase | H+ + 3-hydroxypyruvate + NADH <=> D-glycerate + NAD+ | cytosol | 1.1.1.29 | BN1002_RS15940 | -
GLYDy: Glycerate dehydrogenase (NADP) | H+ + 3-hydroxypyruvate + NADPH <=> D-glycerate + NADP+ | cytosol | 1.1.1.79, 1.1.1.81 | BN1002_RS15940 | -
THRA2i: L-allo-Threonine Aldolase | L-Allo-threonine => Acetaldehyde + Glycine | cytosol | - | BN1002_RS11165 | -